Valine, leucine, and isoleucine metabolism in Bifidobacterium breve ERR2230051
Subsystem of AGORA2 Bifidobacterium breve ERR2230051, a genome-scale metabolic model of Bifidobacterium breve ERR2230051, version 2.01. It holds 19 reactions and 10 genes.

- (R)-2,3-Dihydroxy-3-methylpentanoate + NADP+ ⇌ (R)-3-Hydroxy-3-methyl-2-oxopentanoate + H+ + NADPH in the cytosol. (R)-2,3-Dihydroxy-3-methylpentanoate:NADP+ oxidoreductase (EC 1.1.1.86), encoded by ERR2230051.contigs.RAST.CDS.1643 or ERR2230051.contigs.RAST.CDS.1645.
- (S)-2-Aceto-2-hydroxybutanoate ⇌ (R)-3-Hydroxy-3-methyl-2-oxopentanoate in the cytosol. (S)-2-Aceto-2-hydroxybutanoate isomerase (EC 1.1.1.86, 5.4.99.3), encoded by ERR2230051.contigs.RAST.CDS.1645 or ERR2230051.contigs.RAST.CDS.1643.
- (R)-2,3-Dihydroxy-3-methylbutanoate → 3-methyl-2-oxobutanoate + H2O in the cytosol. dihydroxy-acid dehydratase (2,3-dihydroxy-3-methylbutanoate) (EC 4.2.1.9), encoded by ERR2230051.contigs.RAST.CDS.325.
- 3-Carboxy-3-hydroxy-4-methylpentanoate + CoA + H+ ⇌ 3-methyl-2-oxobutanoate + Acetyl-CoA + H2O in the cytosol. 3-methyl-2-oxobutanoate synthase (EC 2.3.3.13, 4.1.3.12), encoded by ERR2230051.contigs.RAST.CDS.1577.
- 2-Oxoglutarate + L-valine ⇌ 3-methyl-2-oxobutanoate + L-glutamate in the cytosol. Valine Transaminase (EC 2.6.1.42, 2.6.1.6), encoded by ERR2230051.contigs.RAST.CDS.448.
- 2-Oxoglutarate + L-isoleucine ⇌ 3-methyl-2-oxopentanoate + L-glutamate in the cytosol. Isoleucine Transaminase (EC 2.6.1.42), encoded by ERR2230051.contigs.RAST.CDS.448.
- 3-methyl-2-oxopentanoate + CoA + NAD+ → 2-methylbutanoyl-CoA(4-) + CO2 + NADH in the cytosol. 2-oxoisovalerate dehydrogenase (acylating; 3-methyl-2-oxopentanoate) (EC 1.2.1.25), no gene assigned.
- 2-Oxoglutarate + L-leucine ⇌ 4-methyl-2-oxopentanoate + L-glutamate in the cytosol. Leucine Transaminase (EC 2.6.1.42, 2.6.1.6, 2.6.1.67), encoded by ERR2230051.contigs.RAST.CDS.448.
- 4-methyl-2-oxopentanoate + CoA + NAD+ ⇌ CO2 + Isovaleryl-CoA + NADH in the cytosol. 2-oxoisovalerate dehydrogenase (acylating; 4-methyl-2-oxopentaoate) (EC 1.2.1.25), no gene assigned.
- (R)-2,3-Dihydroxy-3-methylpentanoate → 3-methyl-2-oxopentanoate + H2O in the cytosol. Dihydroxy-acid dehydratase (2,3-dihydroxy-3-methylpentanoate) (EC 4.2.1.9), encoded by ERR2230051.contigs.RAST.CDS.325.
- 3-Carboxy-2-hydroxy-4-methylpentanoate + NAD+ ⇌ 3-Carboxy-4-methyl-2-oxopentanoate + H+ + NADH in the cytosol. 3-isopropylmalate dehydrogenase (EC 1.1.1.85), encoded by ERR2230051.contigs.RAST.CDS.584.
- 3-Carboxy-2-hydroxy-4-methylpentanoate ⇌ 2-Isopropylmaleate + H2O in the cytosol. 3-isopropylmalate dehydratase (EC 4.2.1.33), encoded by ERR2230051.contigs.RAST.CDS.1341 or ERR2230051.contigs.RAST.CDS.1342 or (ERR2230051.contigs.RAST.CDS.1341 and ERR2230051.contigs.RAST.CDS.1342).
- 2-Isopropylmaleate + H2O ⇌ 3-Carboxy-3-hydroxy-4-methylpentanoate in the cytosol. 2-isopropylmalate hydratase (EC 4.2.1.33), encoded by ERR2230051.contigs.RAST.CDS.1341 or ERR2230051.contigs.RAST.CDS.1342 or (ERR2230051.contigs.RAST.CDS.1342 and ERR2230051.contigs.RAST.CDS.1341).
- (R)-2,3-Dihydroxy-3-methylbutanoate + NADP+ ⇌ (S)-2-Acetolactate + H+ + NADPH in the cytosol. ketol-acid reductoisomerase (2,3-dihydroxy-3-methylbutanoate) (EC 1.1.1.86), encoded by ERR2230051.contigs.RAST.CDS.1645 or ERR2230051.contigs.RAST.CDS.1643.
- (S)-2-Acetolactate + Thiamine diphosphate ⇌ Hydroxy ethyl Thiamin diphosphate + Pyruvate in the cytosol. 2-Acetolactate pyruvate-lyase (carboxylating) (EC 2.2.1.6), encoded by ERR2230051.contigs.RAST.CDS.140 and ERR2230051.contigs.RAST.CDS.139.
- 2-Oxobutanoate + Hydroxy ethyl Thiamin diphosphate ⇌ (S)-2-Aceto-2-hydroxybutanoate + Thiamine diphosphate in the cytosol. (S)-2-Aceto-2-hydroxybutanoate pyruvate-lyase (carboxylating) (EC 2.2.1.6), encoded by ERR2230051.contigs.RAST.CDS.139 and ERR2230051.contigs.RAST.CDS.140.
- H+ + Pyruvate + Thiamine diphosphate → CO2 + Hydroxy ethyl Thiamin diphosphate in the cytosol. pyruvatethiamin diphosphate acetaldehydetransferase (EC 2.2.1.6), encoded by ERR2230051.contigs.RAST.CDS.140 and ERR2230051.contigs.RAST.CDS.139.
- (S)-2-Acetolactate ⇌ 2-Oxo-3-hydroxyisovalerate in the cytosol. (S)-2-Acetolactate isomerase (EC 5.4.99.3, 1.1.1.86), encoded by ERR2230051.contigs.RAST.CDS.1645 or ERR2230051.contigs.RAST.CDS.1643.
- (R)-2,3-Dihydroxy-3-methylbutanoate + NADP+ ⇌ 2-Oxo-3-hydroxyisovalerate + H+ + NADPH in the cytosol. ketol-acid reductoisomerase (2,3-dihydroxy-3-methylbutanoate) (EC 1.1.1.86), encoded by ERR2230051.contigs.RAST.CDS.1643 or ERR2230051.contigs.RAST.CDS.1645.

Genes: ERR2230051.contigs.RAST.CDS.1643, ERR2230051.contigs.RAST.CDS.1645, ERR2230051.contigs.RAST.CDS.1577, ERR2230051.contigs.RAST.CDS.139, ERR2230051.contigs.RAST.CDS.140, ERR2230051.contigs.RAST.CDS.325, ERR2230051.contigs.RAST.CDS.448, ERR2230051.contigs.RAST.CDS.584, ERR2230051.contigs.RAST.CDS.1341, ERR2230051.contigs.RAST.CDS.1342